# De Novo Triacylglycerol Biosynthesis TG(24:1(15Z)/14:0/20:4(8Z,11Z,14Z,17Z)) (SMP0023786, PW024661)

Organism: Homo sapiens
Category: Metabolic

## Reactions and transport
1. NADH + Dihydroxyacetone phosphate + Hydrogen Ion => NAD + Glycerol 3-phosphate; catalysed by Glycerol-3-phosphate dehydrogenase [NAD(+)], cytoplasmic (GPD1)
2. Nervonoyl-CoA + Glycerol 3-phosphate => Coenzyme A + LPA(24:1(15Z)/0:0); catalysed by Glycerol-3-phosphate acyltransferase 1, mitochondrial (GPAM)
3. Tetradecanoyl-CoA + LPA(24:1(15Z)/0:0) => Coenzyme A + PA(24:1(15Z)/14:0); catalysed by 1-acyl-sn-glycerol-3-phosphate acyltransferase alpha (AGPAT1)
4. Water + PA(24:1(15Z)/14:0) => DG(24:1(15Z)/14:0/0:0) + Phosphate; catalysed by Phosphatidate phosphatase LPIN1 (LPIN1)
5. DG(24:1(15Z)/14:0/0:0) + Eicosatetraenoyl-CoA => Coenzyme A + TG(24:1(15Z)/14:0/20:4(8Z,11Z,14Z,17Z)); catalysed by Diacylglycerol O-acyltransferase 1 (DGAT1)

## Linked pathways
Glycolysis via Dihydroxyacetone phosphate

## Proteins
Glycerol-3-phosphate acyltransferase 1, mitochondrial (GPAM, Q9HCL2); Glycerol-3-phosphate dehydrogenase [NAD(+)], cytoplasmic (GPD1, P21695); 1-acyl-sn-glycerol-3-phosphate acyltransferase alpha (AGPAT1, Q99943); Diacylglycerol O-acyltransferase 1 (DGAT1, O75907); Phosphatidate phosphatase LPIN1 (LPIN1, Q14693)

## Metabolites
Coenzyme A; DG(24:1(15Z)/14:0/0:0); Dihydroxyacetone phosphate; Eicosatetraenoyl-CoA; Glycerol 3-phosphate; Hydrogen Ion; LPA(24:1(15Z)/0:0); NAD; NADH; Nervonoyl-CoA; PA(24:1(15Z)/14:0); Phosphate; TG(24:1(15Z)/14:0/20:4(8Z,11Z,14Z,17Z)); Tetradecanoyl-CoA; Water

## Summary
A triglyceride (TG, triacylglycerol, TAG, or triacylglyceride) is an ester derived from glycerol and three fatty acids. Triglycerides are the main constituents of body fat in humans and other animals, as well as vegetable fat. They are also present in the blood to enable the bidirectional transference of adipose fat and blood glucose from the liver, and are a major component of human skin oils. (Wikipedia) De novo biosynthesis of triglycerides is also known as the phosphatidic acid pathway, and it is mainly associated with the liver and adipose tissue. All membrane-localized enzymes are coloured dark green in the image. First, dihydroxyacetone phosphate (or glycerone phosphate) from glycolysis is used by the cytosolic enzyme glycerol-3-phosphate dehydrogenase [NAD(+)] to synthesize sn-glycerol 3-phosphate. Second, the mitochondrial outer membrane enzyme glycerol-3-phosphate acyltransferase esterifies an acyl-group to the sn-1 position of sn-glycerol 3-phosphate to form 1-acyl-sn-glycerol 3-phosphate (lysophosphatidic acid or LPA). The next three steps are localized to the endoplasmic reticulum membrane. The enzyme 1-acyl-sn-glycerol-3-phosphate acyltransferase converts LPA into phosphatidic acid (1,2-diacyl-sn-glycerol 3-phosphate) by esterifying an acyl-group to the sn-2 position of the glycerol backbone. Next, magnesium-dependent phosphatidate phosphatase catalyzes the conversion of phosphatidic acid into diacylglycerol. Last, the enzyme diacylglycerol O-acyltransferase synthesizes triacylglycerol from diacylglycerol and a fatty acyl-CoA.

## References
PMID 18238778, PMID 21873652, PMID 16214399, PMID 8944226, PMID 24549054, PMID 7772607, PMID 14702039, PMID 17974005